1310.8 (emmamglass/Bacterial_Pathogens_GENRE_Database): Peptidoglycan biosynthesis
Organism: Streptococcus sobrinus
11 reactions and 17 genes.
The model file names no subsystems; reactions are grouped by the subsystem or pathway that their identifiers have in BiGG, VMH, KEGG or MetaCyc, so a group may be only a fragment of its pathway.
Identifiers like ssob:DK181_08630 are KEGG genes, often of other species, which seem to stand in for this genome's matching genes.

- UDP-N-acetylmuramoyl-L-alanyl-D-glutamate + ATP + L-Lysine -> UDP-N-acetylmuramoyl-L-alanyl-D-glutamyl-L-lysine + ADP + Phosphate + H+ in the cytosol. Udp-N-Acetylmuramoyl-L-Alanyl-D-Glutamate:L-Lysine Gamma-Ligase (Adp-Forming) (EC 6.3.2.7), encoded by ssob:DK181_08630.
- UDP-N-acetylmuramoyl-L-alanyl-D-glutamyl-L-lysine + ATP + Ala-Ala <-> UDP-N-acetylmuramoyl-L-alanyl-D-glutamyl-L-lysyl-D-alanyl-D-alanine + ADP + Phosphate + H+ in the cytosol. Udp-N-Acetylmuramoyl-L-Alanyl-D-Glutamyl-L-Lysine:Alanyl-D-Alanine Ligase (Adp-Forming) (EC 6.3.2.10), encoded by ssob:DK181_07215 or slac:SKTS_14590 or hmo:HM1_1592.
- Bactoprenyl diphosphate -> Undecaprenyl-diphospho-N-acetylmuramoyl--N-acetylglucosamine-L-ala-D-glu-meso-2-6-diaminopimeloyl-D-ala-D-ala in the cytosol. [Poly-N-Acetyl-D-Glucosaminyl-(1->4)-(N-Acetyl-D-Muramoylpentapeptide)]-Diphosphoundecaprenol:[N-Acetyl-D-Glucosaminyl-(1->4)-N-Acetyl-D-Muramoylpentapeptide]-Diphosphoundecaprenol Polysaccharidetransferase (EC 2.4.1.129), encoded by cpy:Cphy_1337 or acq:AM609_14120 or nja:NSJP_0442 or asj:AsACE_CH01833 or nio:NITINOP_1542 or frn:F1C15_08980.
- Undecaprenyl-diphospho-N-acetylmuramoyl-L-alanyl-D-glutamyl-meso-2-6-diaminopimeloyl-D-alanyl-D-alanine + UDP-N-acetylglucosamine <-> Undecaprenyl-diphospho-N-acetylmuramoyl--N-acetylglucosamine-L-ala-D-glu-meso-2-6-diaminopimeloyl-D-ala-D-ala + UDP in the cytosol. Udp-N-Acetyl-D-Glucosamine:Undecaprenyl-Diphospho-N-Acetylmuramoyl-L-Alanyl-Gamma-D-Glutamyl-Meso-2,6-Diaminopimeloyl-D-Alanyl-D-Alanine 4-Beta-N-Acetylglucosaminlytransferase (EC 2.4.1.227), encoded by ssob:DK181_07505.
- Bactoprenyl diphosphate + H2O -> Undecaprenylphosphate + Phosphate + 2 H+ in the cytosol. Undecaprenyl-diphosphate phosphohydrolase (EC 3.6.1.27), encoded by ssob:DK181_07790 or ssob:DK181_01185.
- UDPMurAc(oyl-L-Ala-D-gamma-Glu-L-Lys-D-Ala-D-Ala) + Undecaprenylphosphate <-> MurAc(oyl-L-Ala-D-gamma-Glu-L-Lys-D-Ala-D-Ala)-diphospho- undecaprenol + UMP in the cytosol. Udpmurac(Oyl-L-Ala-D-Gamma-Glu-L-Lys-D-Ala-D-Ala):Undecaprenyl-Phosphate Phospho-N-Acetylmuramoyl-Pentapeptide-Transferase (EC 2.7.8.13), encoded by ssob:DK181_01795.
- Undecaprenylphosphate + UDP-N-acetylmuramoyl-L-alanyl-D-glutamyl-6-carboxy-L-lysyl-D-alanyl- D-alanine <-> Undecaprenyl-diphospho-N-acetylmuramoyl-L-alanyl-D-glutamyl-meso-2-6-diaminopimeloyl-D-alanyl-D-alanine + UMP in the cytosol. Udp-N-Acetylmuramoyl-L-Alanyl-Gamma-D-Glutamyl-Meso-2,6-Diaminopimeloyl-D-Alanyl-D-Alanine:Undecaprenyl-Phosphate Phospho-N-Acetylmuramoyl-Pentapeptide-Transferase (EC 2.7.8.13), encoded by ssob:DK181_01795.
- UDP-N-acetylglucosamine + MurAc(oyl-L-Ala-D-gamma-Glu-L-Lys-D-Ala-D-Ala)-diphospho- undecaprenol <-> UDP + Undecaprenyl-diphospho-N-acetylmuramoyl-(N-acetylglucosamine)-L-alanyl-gamma-D-glutamyl-L-lysyl-D-alanyl-D-alanine in the cytosol. Udp-N-Acetyl-D-Glucosamine:N-Acetyl-Alpha-D-Muramyl(Oyl-L-Ala-Gamma-D-Glu-L-Lys-D-Ala-D-Ala)-Diphosphoundecaprenol 4-Beta-N-Acetylglucosaminlytransferase (EC 2.4.1.227), encoded by ssob:DK181_07505.
- Undecaprenyl-diphospho-N-acetylmuramoyl-(N-acetylglucosamine)-L-alanyl-gamma-D-glutamyl-L-lysyl-D-alanyl-D-alanine + L-Alanyl-tRNA <-> Undecaprenyl-diphospho-N-acetylmuramoyl-(N-acetylglucosamine)-L-alanyl-gamma-D-glutamyl-L-lysyl-(L-alanyl)-D-alanyl-D-alanine + tRNA(Ala) + H+ in the cytosol. L-alanyl-tRNA:undecaprenyl-diphospho-N-acetylmuramoyl-(N-acetylglucosamine)-L-alanyl-gamma-D-glutamyl-L-lysyl-D-alanyl-D-alanine N6-alanyltransferase (EC 2.3.2.10), encoded by ssob:DK181_03430.
- L-Alanyl-tRNA + Undecaprenyl-diphospho-N-acetylmuramoyl-(N-acetylglucosamine)-L-alanyl-gamma-D-glutamyl-L-lysyl-(L-alanyl)-D-alanyl-D-alanine <-> Undecaprenyl-diphospho-N-acetylmuramoyl-(N-acetylglucosamine)-L-alanyl-gamma-D-glutamyl-L-lysyl-(L-alanyl-L-alanyl)-D-alanyl-D-alanine + H+ + tRNA(Ala) in the cytosol. L-alanyl-tRNA:undecaprenyl-diphospho-N-acetylmuramoyl-(N-acetylglucosamine)-L-alanyl-gamma-D-glutamyl-L-lysyl-(L-alanyl)-D-alanyl-D-alanine alanyltransferase (EC 2.3.2.-), encoded by ssob:DK181_03425.
- Undecaprenol + ATP -> ADP + H+ + Undecaprenylphosphate in the cytosol. ATP:undecaprenol phosphotransferase (EC 2.7.1.66), encoded by ssob:DK181_08500.